Cofactor and Prosthetic Group Biosynthesis in an organism or community that the file does not name
Subsystem of NT5004 (franciscozorrilla/melanie_screen_GEMs), a genome-scale metabolic model of an organism or community that the file does not name. It holds 110 reactions and 96 genes.
The model file names no subsystems; reactions are grouped by the subsystem or pathway that their identifiers have in BiGG, VMH, KEGG or MetaCyc, so a group may be only a fragment of its pathway.

reaction | equation | compartment | EC | gene rule | PMID
ADCS: 4-amino-4-deoxychorismate synthase | Chorismate + L-Glutamine => 4-amino-4-deoxychorismate + L-Glutamate | cytosol | 2.6.1.85 | NZ_CP040530_1_3239 or (NZ_CP040530_1_3239 and NZ_CP040530_1_3486) | -
ADCL: 4-aminobenzoate synthase | 4-amino-4-deoxychorismate => 4-Aminobenzoate + H+ + Pyruvate | cytosol | 4.1.3.38 | NZ_CP040530_1_3139 or NZ_CP040530_1_3487 | -
DHPS2: Dihydropteroate synthase | 4-Aminobenzoate + 6-hydroxymethyl-dihydropterin pyrophosphate => Dihydropteroate + Diphosphate | cytosol | 2.5.1.15 | NZ_CP040530_1_1534 | -
DHFS: Dihydrofolate synthase | ATP + Dihydropteroate + L-Glutamate => ADP + 7,8-Dihydrofolate + H+ + Phosphate | cytosol | 6.3.2.17 | NZ_CP040530_1_4067 | -
DHFR: Dihydrofolate reductase | 7,8-Dihydrofolate + H+ + NADPH <=> NADP+ + 5,6,7,8-Tetrahydrofolate | cytosol | 1.5.1.3 | NZ_CP040530_1_4793 | -
DXPS: 1-deoxy-D-xylulose 5-phosphate synthase | Glyceraldehyde 3-phosphate + H+ + Pyruvate => CO2 + 1-deoxy-D-xylulose 5-phosphate | cytosol | 2.2.1.7 | NZ_CP040530_1_1998 or NZ_CP040530_1_4137 | -
DXPRIi: 1-deoxy-D-xylulose reductoisomerase | 1-deoxy-D-xylulose 5-phosphate + H+ + NADPH => 2-C-methyl-D-erythritol 4-phosphate + NADP+ | cytosol | 1.1.1.267 | NZ_CP040530_1_4744 | -
MEPCT: 2-C-methyl-D-erythritol 4-phosphate cytidylyltransferase | 2-C-methyl-D-erythritol 4-phosphate + CTP + H+ => 4-(cytidine 5'-diphospho)-2-C-methyl-D-erythritol + Diphosphate | cytosol | 2.7.7.60 | NZ_CP040530_1_1818 or NZ_CP040530_1_4389 or NZ_CP040530_1_746 | -
CDPMEK: 4-(cytidine 5'-diphospho)-2-C-methyl-D-erythritol kinase | 4-(cytidine 5'-diphospho)-2-C-methyl-D-erythritol + ATP => 2-phospho-4-(cytidine 5'-diphospho)-2-C-methyl-D-erythritol + ADP + H+ | cytosol | 2.7.1.148 | NZ_CP040530_1_3336 | -
MECDPS: 2-C-methyl-D-erythritol 2,4-cyclodiphosphate synthase | 2-phospho-4-(cytidine 5'-diphospho)-2-C-methyl-D-erythritol => 2-C-methyl-D-erythritol 2,4-cyclodiphosphate + CMP | cytosol | 4.6.1.12 | NZ_CP040530_1_1779 | -
MECDPDH5: 2C-methyl-D-erythritol 2,4 cyclodiphosphate dehydratase | 2-C-methyl-D-erythritol 2,4-cyclodiphosphate + 2 Flavodoxin reduced + H+ => 2 Flavodoxin semi oxidized + 1-hydroxy-2-methyl-2-(E)-butenyl 4-diphosphate + H2O | cytosol | - | NZ_CP040530_1_3224 | -
DMPPS: 1-hydroxy-2-methyl-2-(E)-butenyl 4-diphosphate reductase (dmpp) | H+ + 1-hydroxy-2-methyl-2-(E)-butenyl 4-diphosphate + NADH => Dimethylallyl diphosphate + H2O + NAD+ | cytosol | 1.17.1.2 | NZ_CP040530_1_2251 or NZ_CP040530_1_4806 | -
DMATT: Dimethylallyltranstransferase | Dimethylallyl diphosphate + Isopentenyl diphosphate => Geranyl diphosphate + Diphosphate | cytosol | 2.5.1.1 | NZ_CP040530_1_1143 or NZ_CP040530_1_4803 | -
GRTT: Geranyltranstransferase | Geranyl diphosphate + Isopentenyl diphosphate => Farnesyl diphosphate + Diphosphate | cytosol | 2.5.1.10 | NZ_CP040530_1_1143 or NZ_CP040530_1_4803 | -
OCTDPS: Octaprenyl pyrophosphate synthase | Farnesyl diphosphate + 5 Isopentenyl diphosphate => All-trans-Octaprenyl diphosphate + 5 Diphosphate | cytosol | 2.5.1.90 | NZ_CP040530_1_1143 | -
DHNAOT: 1,4-dihydroxy-2-naphthoate octaprenyltransferase | 1,4-Dihydroxy-2-naphthoate + All-trans-Octaprenyl diphosphate => 2-Demethylmenaquinone 8 + CO2 + H+ + Diphosphate | cytosol | - | NZ_CP040530_1_4757 | -
DHNAOT4: 1,4-dihydroxy-2-naphthoate octaprenyltransferase | 1,4-Dihydroxy-2-naphthoate + H+ + All-trans-Octaprenyl diphosphate => 2-Demethylmenaquinol 8 + CO2 + Diphosphate | cytosol | 2.5.1.74 | NZ_CP040530_1_4757 | -
AMMQLT8: S-adenosylmethione:2-demthylmenaquinole methyltransferase (menaquinone 8) | 2-Demethylmenaquinol 8 + S-Adenosyl-L-methionine => S-Adenosyl-L-homocysteine + H+ + Menaquinol 8 | cytosol | 2.1.1.163 | NZ_CP040530_1_2119 | -
UDCPDPS: Undecaprenyl diphosphate synthase | Farnesyl diphosphate + 8 Isopentenyl diphosphate => 8 Diphosphate + Undecaprenyl diphosphate | cytosol | 2.5.1, 2.5.1.31, 2.5.1. | NZ_CP040530_1_1613 | -
IPDDI: Isopentenyl-diphosphate D-isomerase | Isopentenyl diphosphate <=> Dimethylallyl diphosphate | cytosol | 5.3.3.2 | NZ_CP040530_1_1866 | -
IPDPS: 1-hydroxy-2-methyl-2-(E)-butenyl 4-diphosphate reductase (ipdp) | H+ + 1-hydroxy-2-methyl-2-(E)-butenyl 4-diphosphate + NADH => H2O + Isopentenyl diphosphate + NAD+ | cytosol | 1.17.1.2 | NZ_CP040530_1_2251 or NZ_CP040530_1_4806 | -
PDX5PS: Pyridoxine 5'-phosphate synthase | 1-deoxy-D-xylulose 5-phosphate + NAD+ + O-Phospho-4-hydroxy-L-threonine => CO2 + H+ + 2 H2O + NADH + Pyridoxine 5'-phosphate + Phosphate | cytosol | - | NZ_CP040530_1_1813 or NZ_CP040530_1_2279 or (NZ_CP040530_1_1813 and NZ_CP040530_1_2279) | -
PDX5POi: Pyridoxine 5'-phosphate oxidase | O2 + Pyridoxine 5'-phosphate => Hydrogen peroxide + Pyridoxal 5'-phosphate | cytosol | 1.4.3.5 | NZ_CP040530_1_2288 or NZ_CP040530_1_4311 | -
ALATA_D2: D-alanine transaminase | D-Alanine + Pyridoxal 5'-phosphate => Pyridoxamine 5'-phosphate + Pyruvate | cytosol | - | NZ_CP040530_1_3456 | -
PYAM5PO: Pyridoxamine 5'-phosphate oxidase | H2O + O2 + Pyridoxamine 5'-phosphate => Hydrogen peroxide + Ammonium + Pyridoxal 5'-phosphate | cytosol | 1.4.3.5 | NZ_CP040530_1_2288 or NZ_CP040530_1_4311 | -
ALATA_L2: Alanine transaminase | L-Alanine + Pyridoxal 5'-phosphate => Pyridoxamine 5'-phosphate + Pyruvate | cytosol | - | NZ_CP040530_1_3456 | -
PYDXPP: Pyridoxal 5-phosphate phosphatase | H2O + Pyridoxal 5'-phosphate => Phosphate + Pyridoxal | cytosol | 3.1.3.74 | NZ_CP040530_1_1236 or NZ_CP040530_1_2608 | -
PYDXK: Pyridoxal kinase | ATP + Pyridoxal => ADP + H+ + Pyridoxal 5'-phosphate | cytosol | 2.7.1.35 | NZ_CP040530_1_2368 | -
PDXPP: Pyridoxine 5-phosphate phosphatase | H2O + Pyridoxine 5'-phosphate => Phosphate + Pyridoxine | cytosol | 3.1.3.74 | NZ_CP040530_1_1236 | -
PYDXNK: Pyridoxine kinase | ATP + Pyridoxine => ADP + H+ + Pyridoxine 5'-phosphate | cytosol | 2.7.1.35 | NZ_CP040530_1_2368 | -
THZPSN: Thiazole phosphate synthesis | ATP + L-Cysteine + 1-deoxy-D-xylulose 5-phosphate + L-Tyrosine => 4-Methyl-5-(2-phosphoethyl)-thiazole + L-Alanine + AMP + CO2 + H+ + H2O + Diphosphate + 4-Hydroxy-benzyl alcohol | cytosol | - | NZ_CP040530_1_1527 or NZ_CP040530_1_4581 or (NZ_CP040530_1_3364 and NZ_CP040530_1_3366) or (NZ_CP040530_1_1817 and NZ_CP040530_1_3364 and NZ_CP040530_1_3366) or (NZ_CP040530_1_3364 and NZ_CP040530_1_3366 and NZ_CP040530_1_3368) | -
TMPPP: Thiamine-phosphate diphosphorylase | 2-Methyl-4-amino-5-hydroxymethylpyrimidine diphosphate + 4-Methyl-5-(2-phosphoethyl)-thiazole + H+ => Diphosphate + Thiamin monophosphate | cytosol | 2.5.1.3 | NZ_CP040530_1_3367 or NZ_CP040530_1_3509 | -
TMPK: Thiamine-phosphate kinase | ATP + Thiamin monophosphate => ADP + Thiamine diphosphate | cytosol | 2.7.4.16 | NZ_CP040530_1_4620 | -
OXGDC2: 2-oxoglutarate decarboxylase | 2-Oxoglutarate + H+ + Thiamine diphosphate => CO2 + Succinate semialdehyde-thiamin diphosphate anion | cytosol | 4.1.1.71 | - | -
SHCHCS2: 2-succinyl-6-hydroxy-2,4-cyclohexadiene 1-carboxylate synthase | Isochorismate + Succinate semialdehyde-thiamin diphosphate anion => 2-Succinyl-6-hydroxy-2,4-cyclohexadiene-1-carboxylate + Pyruvate + Thiamine diphosphate | cytosol | - | NZ_CP040530_1_2610 | -
SUCBZS: O-succinylbenzoate-CoA synthase | 2-Succinyl-6-hydroxy-2,4-cyclohexadiene-1-carboxylate => H2O + O-Succinylbenzoate | cytosol | 4.2.1.113 | NZ_CP040530_1_2612 | -
SUCBZL: O-succinylbenzoate-CoA ligase | ATP + CoA + O-Succinylbenzoate => AMP + Diphosphate + O-Succinylbenzoyl-CoA | cytosol | 6.2.1.26 | NZ_CP040530_1_2613 | -
NPHS: Naphthoate synthase | O-Succinylbenzoyl-CoA => CoA + 1,4-Dihydroxy-2-naphthoate | cytosol | 4.1.3.36 | NZ_CP040530_1_2611 | -
THZPSN3: Thiazole phosphate synthesis | ATP + Dehydroglycine + 1-deoxy-D-xylulose 5-phosphate + H+ + IscS with bound sulfur + NADPH => 4-Methyl-5-(2-phosphoethyl)-thiazole + AMP + CO2 + 2 H2O + IscS sulfur acceptor protein + NADP+ + Diphosphate | cytosol | - | NZ_CP040530_1_3363 or NZ_CP040530_1_3364 or (NZ_CP040530_1_3364 and NZ_CP040530_1_3368) | -
ICYSDS: ISC Cysteine desulfuration | L-Cysteine + IscS sulfur acceptor protein => L-Alanine + IscS with bound sulfur | cytosol | - | - | -
OHPBAT: O-Phospho-4-hydroxy-L-threonine:2-oxoglutarate aminotransferase | L-Glutamate + 2-Oxo-3-hydroxy-4-phosphobutanoate <=> 2-Oxoglutarate + O-Phospho-4-hydroxy-L-threonine | cytosol | 2.6.1.52 | - | -
SEPHCHCS: 2-succinyl-5-enolpyruvyl-6-hydroxy-3-cyclohexene-1-carboxylate synthase | 2-Oxoglutarate + H+ + Isochorismate => 2-succinyl-5-enolpyruvyl-6-hydroxy-3-cyclohexene-1-carboxylate + CO2 | cytosol | 2.2.1.9 | NZ_CP040530_1_2610 | -
SHCHCS3: 2-succinyl-6-hydroxy-2,4-cyclohexadiene 1-carboxylate synthase | 2-succinyl-5-enolpyruvyl-6-hydroxy-3-cyclohexene-1-carboxylate => 2-Succinyl-6-hydroxy-2,4-cyclohexadiene-1-carboxylate + Pyruvate | cytosol | 4.2.99.20 | - | -
4HTHRS: 4-Hydroxy-L-threonine synthase | H2O + O-Phospho-4-hydroxy-L-threonine => 4-Hydroxy-L-threonine + Phosphate | cytosol | 4.2.3.1 | NZ_CP040530_1_261 | -
4HTHRK: 4-Hydroxy-L-threonine kinase | 4-Hydroxy-L-threonine + ATP => ADP + H+ + O-Phospho-4-hydroxy-L-threonine | cytosol | 2.7.1 | - | -
AMPMS: 4-amino-2-methyl-5-phosphomethylpyrimidine synthetase | 5-amino-1-(5-phospho-D-ribosyl)imidazole + H2O => 4-Amino-2-methyl-5-phosphomethylpyrimidine + 2 Formate + 4 H+ | cytosol | - | NZ_CP040530_1_3365 | -
PMPK: Phosphomethylpyrimidine kinase | 4-Amino-2-methyl-5-phosphomethylpyrimidine + ATP => 2-Methyl-4-amino-5-hydroxymethylpyrimidine diphosphate + ADP | cytosol | 2.7.4.7 | NZ_CP040530_1_3509 | -
AMPMS2: 4-amino-2-methyl-5-phosphomethylpyrimidine synthetase | 5-amino-1-(5-phospho-D-ribosyl)imidazole + H2O + NAD+ => 4-Amino-2-methyl-5-phosphomethylpyrimidine + 2 Formate + 3 H+ + NADH | cytosol | - | NZ_CP040530_1_3365 | -
ASP1DC: Aspartate 1-decarboxylase | L-Aspartate + H+ => Beta-Alanine + CO2 | cytosol | 4.1.1.15 | NZ_CP040530_1_2216 | -
PANTS: Pantothenate synthase | Beta-Alanine + ATP + (R)-Pantoate => AMP + H+ + (R)-Pantothenate + Diphosphate | cytosol | 6.3.2.1 | NZ_CP040530_1_2215 | -
PNTK: Pantothenate kinase | ATP + (R)-Pantothenate => D-4'-Phosphopantothenate + ADP + H+ | cytosol | 2.7.1.33 | NZ_CP040530_1_2271 or NZ_CP040530_1_2895 | -
PPNCL2: Phosphopantothenate-cysteine ligase | D-4'-Phosphopantothenate + CTP + L-Cysteine => N-((R)-4-Phosphopantothenoyl)-L-cysteine + CMP + H+ + Diphosphate | cytosol | 6.3.2.5 | NZ_CP040530_1_4095 | -
PPCDC: Phosphopantothenoylcysteine decarboxylase | N-((R)-4-Phosphopantothenoyl)-L-cysteine + H+ => CO2 + Pantetheine 4'-phosphate | cytosol | 4.1.1.36 | NZ_CP040530_1_4095 | -
PTPATi: Pantetheine-phosphate adenylyltransferase | ATP + H+ + Pantetheine 4'-phosphate => Dephospho-CoA + Diphosphate | cytosol | 2.7.7.3 | NZ_CP040530_1_906 | -
DPCOAK: Dephospho-CoA kinase | ATP + Dephospho-CoA => ADP + CoA + H+ | cytosol | 2.7.1.24 | NZ_CP040530_1_2501 | -
ASPO3: L-aspartate oxidase | L-Aspartate + Ubiquinone-8 => H+ + Iminoaspartate + Ubiquinol-8 | cytosol | - | - | -
QULNS: Quinolinate synthase | Dihydroxyacetone phosphate + Iminoaspartate => 2 H2O + Phosphate + Quinolinate | cytosol | 2.5.1.72 | NZ_CP040530_1_1041 | -
NNDPR: Nicotinate-nucleotide diphosphorylase (carboxylating) | 2 H+ + 5-Phospho-alpha-D-ribose 1-diphosphate + Quinolinate => CO2 + Nicotinate D-ribonucleotide + Diphosphate | cytosol | 2.4.2.19 | NZ_CP040530_1_4295 | -
BTS3r: Biotin synthase | Dethiobiotin + 2 Sulfur <=> Biotin + Hydrogen sulfide | cytosol | 2.8.1.6 | NZ_CP040530_1_4580 | -
DB4PS: 3,4-Dihydroxy-2-butanone-4-phosphate synthase | D-Ribulose 5-phosphate => 3,4-dihydroxy-2-butanone 4-phosphate + Formate + H+ | cytosol | 4.1.99.12 | NZ_CP040530_1_276 | -
RBFSa: Riboflavin synthase | 4-(1-D-Ribitylamino)-5-aminouracil + 3,4-dihydroxy-2-butanone 4-phosphate => 6,7-Dimethyl-8-(1-D-ribityl)lumazine + 2 H2O + Phosphate | cytosol | 2.5.1.78 | NZ_CP040530_1_2158 or (NZ_CP040530_1_2158 and NZ_CP040530_1_4048) | -
RBFSb: Riboflavin synthase | 2 6,7-Dimethyl-8-(1-D-ribityl)lumazine => 4-(1-D-Ribitylamino)-5-aminouracil + Riboflavin | cytosol | 2.5.1.9 | NZ_CP040530_1_2158 or (NZ_CP040530_1_2158 and NZ_CP040530_1_4048) | -
FLVR: Flavin reductase | H+ + NADPH + Riboflavin => NADP+ + Reduced riboflavin | cytosol | 1.5.1.41 | NZ_CP040530_1_4047 | -
FLVRx: Flavin reductase (NAD) | H+ + NADH + Riboflavin => NAD+ + Reduced riboflavin | cytosol | 1.5.1.41 | NZ_CP040530_1_4047 | -
RBFK: Riboflavin kinase | ATP + Riboflavin => ADP + FMN + H+ | cytosol | 2.7.1.26 | NZ_CP040530_1_399 | -
FMNAT: FMN adenylyltransferase | ATP + FMN + H+ => FAD + Diphosphate | cytosol | 2.7.7.2 | NZ_CP040530_1_399 | -
FMNRx: FMN reductase | FMN + H+ + NADH => Reduced FMN + NAD+ | cytosol | 1.5.1.42 | NZ_CP040530_1_4812 | -
DHBSH_1: 2 3 dihydroxybenzoylserine hydrolase | 2,3-dihydroxybenzoylserine + H2O => 2,3-Dihydroxybenzoate + H+ + L-Serine | cytosol | - | - | -
DHBS: 2,3-dihydroxybenzoate adenylate synthase | 2,3-Dihydroxybenzoate + ATP + H+ => (2,3-Dihydroxybenzoyl)adenylate + Diphosphate | cytosol | 2.7.7.58 | - | -
ENTCS_1: Enterochelin synthase | 3 (2,3-Dihydroxybenzoyl)adenylate + 3 L-seryl-AMP => 6 AMP + Enterochelin + 6 H+ | cytosol | - | - | -
SERASr: (L-seryl)adenylate synthase | ATP + H+ + L-Serine <=> Diphosphate + L-seryl-AMP | cytosol | - | - | -
E4PD: Erythrose 4-phosphate dehydrogenase | D-Erythrose 4-phosphate + H2O + NAD+ <=> 4-Phospho-D-erythronate + 2 H+ + NADH | cytosol | 1.2.1.72 | NZ_CP040530_1_2168 | -
PERD: Erythronate 4-phosphate (4per) dehydrogenase | 4-Phospho-D-erythronate + NAD+ <=> H+ + NADH + 2-Oxo-3-hydroxy-4-phosphobutanoate | cytosol | 1.1.1.290 | NZ_CP040530_1_1245 or NZ_CP040530_1_3878 | -
GDPDPK: GDP diphosphokinase | ATP + GDP => AMP + H+ + Guanosine 3',5'-bis(diphosphate) | cytosol | 2.7.6.5 | NZ_CP040530_1_1895 | -
PPGPPDP: Guanosine-3',5'-bis(diphosphate) 3'-diphosphatase | H2O + Guanosine 3',5'-bis(diphosphate) => GDP + Diphosphate | cytosol | 3.1.7.2 | NZ_CP040530_1_1895 or NZ_CP040530_1_2256 | -
GTHOr: Glutathione oxidoreductase | Oxidized glutathione + H+ + NADPH <=> 2 Reduced glutathione + NADP+ | cytosol | 1.8.1.7 | NZ_CP040530_1_4277 | -
GTPCI: GTP cyclohydrolase I | GTP + H2O => 2-Amino-4-hydroxy-6-(erythro-1,2,3-trihydroxypropyl)dihydropteridine triphosphate + Formate + H+ | cytosol | 3.5.4.16 | NZ_CP040530_1_1826 or NZ_CP040530_1_4299 | -
DNTPPA: Dihydroneopterin triphosphate pyrophosphatase | 2-Amino-4-hydroxy-6-(erythro-1,2,3-trihydroxypropyl)dihydropteridine triphosphate + H2O => Dihydroneopterin monophosphate + H+ + Diphosphate | cytosol | 3.6.1.67 | NZ_CP040530_1_4593 | -
DNMPPA: Dihydroneopterin monophosphate dephosphorylase | Dihydroneopterin monophosphate + H2O => Dihydroneopterin + Phosphate | cytosol | 3.6.1.- | NZ_CP040530_1_2826 or NZ_CP040530_1_4593 | -
DHNPA2r: Dihydroneopterin aldolase reversible | Dihydroneopterin <=> 6-hydroxymethyl dihydropterin + Glycolaldehyde | cytosol | 4.1.2.25 | NZ_CP040530_1_4396 or NZ_CP040530_1_7 | -
HPPK2: 6-hydroxymethyl-dihydropterin pyrophosphokinase | 6-hydroxymethyl dihydropterin + ATP => 6-hydroxymethyl-dihydropterin pyrophosphate + AMP + H+ | cytosol | 2.7.6.3 | NZ_CP040530_1_1096 | -
GTPCII2: GTP cyclohydrolase II (25drapp) | GTP + 3 H2O => 2,5-Diamino-6-(ribosylamino)-4-(3H)-pyrimidinone 5'-phosphate + Formate + 2 H+ + Diphosphate | cytosol | 3.5.4.25 | NZ_CP040530_1_276 | -
DHPPDA2: Diaminohydroxyphosphoribosylaminopryrimidine deaminase (25drapp) | 2,5-Diamino-6-(ribosylamino)-4-(3H)-pyrimidinone 5'-phosphate + H+ + H2O => 5-Amino-6-(5'-phosphoribosylamino)uracil + Ammonium | cytosol | 3.5.4.26 | NZ_CP040530_1_1615 | -
APRAUR: 5-amino-6-(5-phosphoribosylamino)uracil reductase | 5-Amino-6-(5'-phosphoribosylamino)uracil + H+ + NADPH => 5-Amino-6-(5'-phosphoribitylamino)uracil + NADP+ | cytosol | 1.1.1.193 | NZ_CP040530_1_1615 or NZ_CP040530_1_2158 | -
PMDPHT: Pyrimidine phosphatase | 5-Amino-6-(5'-phosphoribitylamino)uracil + H2O => 4-(1-D-Ribitylamino)-5-aminouracil + Phosphate | cytosol | 3.1.3.- | NZ_CP040530_1_2158 | -
GTPDPK: GTP diphosphokinase | ATP + GTP => AMP + Guanosine 3'-diphosphate 5'-triphosphate + H+ | cytosol | 2.7.6.5 | NZ_CP040530_1_1895 | -
GDPTPDP: Guanosine 3'-diphosphate 5'-triphosphate 3'-diphosphatase | Guanosine 3'-diphosphate 5'-triphosphate + H2O => GTP + Diphosphate | cytosol | 3.1.7.2 | NZ_CP040530_1_1895 or NZ_CP040530_1_2256 | -
HMPK1: Hydroxymethylpyrimidine kinase (ATP) | 4-Amino-5-hydroxymethyl-2-methylpyrimidine + ATP => 4-Amino-2-methyl-5-phosphomethylpyrimidine + ADP + H+ | cytosol | 2.7.1.49 | NZ_CP040530_1_3509 | -
ICHORS: Isochorismate synthase | Chorismate <=> Isochorismate | cytosol | 5.4.4.2 | NZ_CP040530_1_2609 | -
LIPOCT: Lipoyl(octanoyl) transferase | H+ + Octanoyl-ACP (n-C8:0ACP) => Acyl carrier protein + Octanoate (protein bound) | cytosol | - | NZ_CP040530_1_3819 | -
LIPOS: Lipoate synthase | [4Fe-4S] iron-sulfur cluster + 2 S-Adenosyl-L-methionine + H+ + NAD+ + Octanoate (protein bound) => [2Fe-2S] iron-sulfur cluster + 2 5'-Deoxyadenosine + 2 Fe2+ + Lipoate (protein bound) + 2 L-Methionine + NADH | cytosol | - | NZ_CP040530_1_2095 | -
BTS5: Biotin synthase | [2Fe-2S] iron-sulfur cluster + S-Adenosyl-L-methionine + Dethiobiotin => [2Fe-1S] desulfurated iron-sulfur cluster + Biotin + 5'-Deoxyadenosine + H+ + L-Methionine | cytosol | - | - | -
S2FE2SR: SUF [2Fe-2S] regeneration | [2Fe-1S] desulfurated iron-sulfur cluster + ATP + H2O + SufBCD scaffold complex + SufSE with bound sulfur => ADP + 5 H+ + Phosphate + SufBCD with bound [2Fe-2S] cluster + SufSE sulfur acceptor complex | cytosol | - | (NZ_CP040530_1_1291 and NZ_CP040530_1_1292 and NZ_CP040530_1_405) or (NZ_CP040530_1_1290 and NZ_CP040530_1_1291 and NZ_CP040530_1_1292 and NZ_CP040530_1_405) or (NZ_CP040530_1_1291 and NZ_CP040530_1_1292 and NZ_CP040530_1_1293 and NZ_CP040530_1_405) or (NZ_CP040530_1_1290 and NZ_CP040530_1_1291 and NZ_CP040530_1_1292 and NZ_CP040530_1_1293 and NZ_CP040530_1_405) | -
S2FE2SS2: SUF [2Fe-2S] Synthesis II | ATP + FADH2 + 2 Fe2+ + H2O + SufBCD with bound [2Fe-2S] cluster + 2 SufSE with bound sulfur => ADP + FAD + 7 H+ + Phosphate + SufBCD with two bound [2Fe-2S] clusters + 2 SufSE sulfur acceptor complex | cytosol | - | (NZ_CP040530_1_1291 and NZ_CP040530_1_1292 and NZ_CP040530_1_405) or (NZ_CP040530_1_1290 and NZ_CP040530_1_1291 and NZ_CP040530_1_1292 and NZ_CP040530_1_405) or (NZ_CP040530_1_1291 and NZ_CP040530_1_1292 and NZ_CP040530_1_1293 and NZ_CP040530_1_405) or (NZ_CP040530_1_1290 and NZ_CP040530_1_1291 and NZ_CP040530_1_1292 and NZ_CP040530_1_1293 and NZ_CP040530_1_405) | -
S4FE4SR: SUF [4Fe-4S] Reduction | FADH2 + 2 H+ + SufBCD with two bound [2Fe-2S] clusters => FAD + SufBCD with bound [4Fe-4S] cluster | cytosol | - | (NZ_CP040530_1_1291 and NZ_CP040530_1_1292) or (NZ_CP040530_1_1290 and NZ_CP040530_1_1291 and NZ_CP040530_1_1292) | -
S4FE4ST: SUF [4Fe-4S] Transfer | 4 H+ + SufBCD with bound [4Fe-4S] cluster => [4Fe-4S] iron-sulfur cluster + SufBCD scaffold complex | cytosol | - | NZ_CP040530_1_1290 and NZ_CP040530_1_1291 and NZ_CP040530_1_1292 | -
SCYSDS: SUF Cysteine desulfuration | L-Cysteine + SufSE sulfur acceptor complex => L-Alanine + SufSE with bound sulfur | cytosol | - | NZ_CP040530_1_405 or (NZ_CP040530_1_1293 and NZ_CP040530_1_405) | -
S2FE2ST: SUF [2Fe-2S] Transfer | 4 H+ + SufBCD with bound [2Fe-2S] cluster => [2Fe-2S] iron-sulfur cluster + SufBCD scaffold complex | cytosol | - | NZ_CP040530_1_1290 and NZ_CP040530_1_1291 and NZ_CP040530_1_1292 | -
5DOAN: 5'-deoxyadenosine nuclosidase | 5'-Deoxyadenosine + H2O => 5'-deoxyribose + Adenine | cytosol | - | NZ_CP040530_1_2361 | -
MOHMT: 3-methyl-2-oxobutanoate hydroxymethyltransferase | 3-Methyl-2-oxobutanoate + H2O + 5,10-Methylenetetrahydrofolate => 2-Dehydropantoate + 5,6,7,8-Tetrahydrofolate | cytosol | 2.1.2.11 | NZ_CP040530_1_3415 | -
DPR: 2-dehydropantoate 2-reductase | 2-Dehydropantoate + H+ + NADPH => NADP+ + (R)-Pantoate | cytosol | 1.1.1.169 | - | -
NADDP: NAD diphosphatase | H2O + NAD+ => AMP + 2 H+ + NMN | cytosol | 3.6.1.9 | NZ_CP040530_1_3612 or NZ_CP040530_1_4279 | -
NMNAT: Nicotinamide-nucleotide adenylyltransferase | ATP + H+ + NMN => NAD+ + Diphosphate | cytosol | 2.7.7.18 | NZ_CP040530_1_4753 or NZ_CP040530_1_678 | -
NMNDA: Nicotinamide-nucleotide amidase | H2O + NMN => Ammonium + Nicotinate D-ribonucleotide | cytosol | 3.5.1.42 | - | -
NADK: NAD kinase | ATP + NAD+ => ADP + H+ + NADP+ | cytosol | 2.7.1.23 | NZ_CP040530_1_1812 | -
NADS1: NAD synthase (nh3) | ATP + Deamino-NAD+ + Ammonium => AMP + H+ + NAD+ + Diphosphate | cytosol | 6.3.1.5 | NZ_CP040530_1_2916 | -
OCTNLL: Octanoate non-lipoylated apo domain ligase | ATP + H+ + Octanoate (n-C8:0) => AMP + Octanoate (protein bound) + Diphosphate | cytosol | - | NZ_CP040530_1_3020 | -
PYDAMK: Pyridoxamine kinase | ATP + Pyridoxamine => ADP + H+ + Pyridoxamine 5'-phosphate | cytosol | 2.7.1.35 | NZ_CP040530_1_2368 | -
RNMK: Ribosylnicotinamide kinase | ATP + N Ribosylnicotinamide C11H15N2O5 => ADP + H+ + NMN | cytosol | 2.7.1.22 | NZ_CP040530_1_958 | -
TYRL: Tyrosine lyase | S-Adenosyl-L-methionine + NADPH + L-Tyrosine => P-Cresol + 5'-Deoxyadenosine + Dehydroglycine + H+ + L-Methionine + NADP+ | cytosol | 4.1.99.19 | NZ_CP040530_1_3366 | -

Genes: NZ_CP040530_1_261, NZ_CP040530_1_2361, NZ_CP040530_1_3139, NZ_CP040530_1_3487, NZ_CP040530_1_3239, NZ_CP040530_1_3486, NZ_CP040530_1_3456, NZ_CP040530_1_2119, NZ_CP040530_1_3365, NZ_CP040530_1_1615, NZ_CP040530_1_2158, NZ_CP040530_1_2216, NZ_CP040530_1_4580, NZ_CP040530_1_3336, NZ_CP040530_1_276, NZ_CP040530_1_4793, NZ_CP040530_1_4067, NZ_CP040530_1_4757, NZ_CP040530_1_4396, NZ_CP040530_1_7, NZ_CP040530_1_1534, NZ_CP040530_1_1143, NZ_CP040530_1_4803, NZ_CP040530_1_2251, NZ_CP040530_1_4806, NZ_CP040530_1_2826, NZ_CP040530_1_4593, NZ_CP040530_1_2501, NZ_CP040530_1_4744, NZ_CP040530_1_1998, NZ_CP040530_1_4137, NZ_CP040530_1_2168, NZ_CP040530_1_4047, NZ_CP040530_1_399, NZ_CP040530_1_4812, NZ_CP040530_1_1895, NZ_CP040530_1_2256, NZ_CP040530_1_4277, NZ_CP040530_1_1826, NZ_CP040530_1_4299, NZ_CP040530_1_3509, NZ_CP040530_1_1096, NZ_CP040530_1_2609, NZ_CP040530_1_1866, NZ_CP040530_1_3819, NZ_CP040530_1_2095, NZ_CP040530_1_3224, NZ_CP040530_1_1779, NZ_CP040530_1_1818, NZ_CP040530_1_4389, NZ_CP040530_1_746, NZ_CP040530_1_3415, NZ_CP040530_1_3612, NZ_CP040530_1_4279, NZ_CP040530_1_1812, NZ_CP040530_1_2916, NZ_CP040530_1_4753, NZ_CP040530_1_678, NZ_CP040530_1_4295, NZ_CP040530_1_2611, NZ_CP040530_1_3020, NZ_CP040530_1_2215, NZ_CP040530_1_2288, NZ_CP040530_1_4311, NZ_CP040530_1_1813, NZ_CP040530_1_2279, NZ_CP040530_1_1236, NZ_CP040530_1_1245, NZ_CP040530_1_3878, NZ_CP040530_1_2271, NZ_CP040530_1_2895, NZ_CP040530_1_4095, NZ_CP040530_1_906, NZ_CP040530_1_2368, NZ_CP040530_1_2608, NZ_CP040530_1_1041, NZ_CP040530_1_4048, NZ_CP040530_1_958, NZ_CP040530_1_1291, NZ_CP040530_1_1292, NZ_CP040530_1_405, NZ_CP040530_1_1290, NZ_CP040530_1_1293, NZ_CP040530_1_2610, NZ_CP040530_1_2613, NZ_CP040530_1_2612, NZ_CP040530_1_1527, NZ_CP040530_1_4581, NZ_CP040530_1_3364, NZ_CP040530_1_3366, NZ_CP040530_1_1817, NZ_CP040530_1_3368, NZ_CP040530_1_3363, NZ_CP040530_1_4620, NZ_CP040530_1_3367, NZ_CP040530_1_1613